One subsystem of model_acaldus_new (ruirnunes/MicrobialCommunity), a genome-scale metabolic model of an organism or community that the file does not name: 18 reactions and 14 genes.

1. 7-Aminomethyl-7-carbaguanine + 2 NADP+ <=> 7-Cyano-7-carbaguanine + 2 NADPH + 2 H+, EC 1.7.1.13
   7-Aminomethyl-7-carbaguanine + 2 NADP+ <-> 2 H+ + 2 NADPH + 7-Cyano-7-carbaguanine  (inside)
   Genes: AEK58348

2. 7-Carboxy-7-carbaguanine + Ammonia + ATP <=> 7-Cyano-7-carbaguanine + ADP + Orthophosphate + H2O, EC 6.3.4.20
   Ammonia + ATP + 7-Carboxy-7-carbaguanine <-> H2O + ADP + Orthophosphate + 7-Cyano-7-carbaguanine  (inside)
   Genes: AEK59449

3. 7,8-Dihydroneopterin <=> Glycolaldehyde + 6-(Hydroxymethyl)-7,8-dihydropterin, EC 4.1.2.25
   7,8-Dihydroneopterin <-> Glycolaldehyde + 6-(Hydroxymethyl)-7,8-dihydropterin  (inside)
   Genes: AEK59423

4. ATP + 6-(Hydroxymethyl)-7,8-dihydropterin <=> AMP + 6-Hydroxymethyl-7,8-dihydropterin diphosphate, EC 2.7.6.3
   ATP + 6-(Hydroxymethyl)-7,8-dihydropterin <-> AMP + 6-Hydroxymethyl-7,8-dihydropterin diphosphate  (inside)
   Genes: AEK58160 or AEK59422

5. 6-Hydroxymethyl-7,8-dihydropterin diphosphate + 4-Aminobenzoate <=> Diphosphate + Dihydropteroate, EC 2.5.1.15
   6-Hydroxymethyl-7,8-dihydropterin diphosphate + 4-Aminobenzoate <-> Diphosphate + Dihydropteroate  (inside)
   Genes: AEK59180

6. ATP + Dihydropteroate + L-Glutamate <=> ADP + Orthophosphate + Dihydrofolate, EC 6.3.2.17, 6.3.2.12
   L-Glutamate + ATP + Dihydropteroate <-> ADP + Dihydrofolate + Orthophosphate  (inside)
   Genes: AEK58817 or AEK58817

7. 6-(Hydroxymethyl)-7,8-dihydropterin + 4-Aminobenzoate <=> Dihydropteroate + H2O, EC 2.5.1.15
   6-(Hydroxymethyl)-7,8-dihydropterin + 4-Aminobenzoate <-> H2O + Dihydropteroate  (inside)
   Genes: AEK59180

8. 7,8-Dihydroneopterin 3'-triphosphate + H2O <=> 2,5-Diamino-6-(5'-triphosphoryl-3',4'-trihydroxy-2'-oxopentyl)-amino-4-oxopyrimidine, EC 3.5.4.16
   H2O + 7,8-Dihydroneopterin 3'-triphosphate <-> 2,5-Diamino-6-(5'-triphosphoryl-3',4'-trihydroxy-2'-oxopentyl)-amino-4-oxopyrimidine  (inside)
   Genes: AEK58803

9. 2,5-Diaminopyrimidine nucleoside triphosphate <=> 2,5-Diamino-6-(5'-triphosphoryl-3',4'-trihydroxy-2'-oxopentyl)-amino-4-oxopyrimidine, EC 3.5.4.16
   2,5-Diaminopyrimidine nucleoside triphosphate <-> 2,5-Diamino-6-(5'-triphosphoryl-3',4'-trihydroxy-2'-oxopentyl)-amino-4-oxopyrimidine  (inside)
   Genes: AEK58803

10. 4a-Hydroxytetrahydrobiopterin <=> Dihydrobiopterin + H2O, EC 4.2.1.96
   4a-Hydroxytetrahydrobiopterin <-> H2O + Dihydrobiopterin  (inside)
   Genes: AEK59045

11. ATP + Tetrahydrofolate + L-Glutamate <=> ADP + Orthophosphate + THF-L-glutamate, EC 6.3.2.17
   L-Glutamate + ATP + Tetrahydrofolate <-> THF-L-glutamate + ADP + Orthophosphate  (inside)
   Genes: AEK58817

12. GTP + H2O <=> Formamidopyrimidine nucleoside triphosphate, EC 3.5.4.16
   H2O + GTP <-> Formamidopyrimidine nucleoside triphosphate  (inside)
   Genes: AEK58803

13. Formamidopyrimidine nucleoside triphosphate + H2O <=> 2,5-Diaminopyrimidine nucleoside triphosphate + Formate, EC 3.5.4.16
   H2O + Formamidopyrimidine nucleoside triphosphate <-> 2,5-Diaminopyrimidine nucleoside triphosphate + Formate  (inside)
   Genes: AEK58803

14. (8S)-3',8-Cyclo-7,8-dihydroguanosine 5'-triphosphate + H2O <=> Precursor Z + Diphosphate, EC 4.6.1.17
   H2O + (8S)-3',8-Cyclo-7,8-dihydroguanosine 5'-triphosphate <-> Diphosphate + Precursor Z  (inside)
   Genes: AEK59009

15. Precursor Z + 2 Thiocarboxy-[sulfur-carrier protein] <=> Molybdopterin + 2 Sulfur-carrier protein, EC 2.8.1.12
   Precursor Z + 2 Thiocarboxy-[sulfur-carrier protein] <-> Molybdopterin + 2 Sulfur-carrier protein  (inside)
   Genes: AEK57557

16. Adenylated molybdopterin + Molybdate <=> Molybdoenzyme molybdenum cofactor + AMP + H2O, EC 2.10.1.1
   Adenylated molybdopterin + Molybdate <-> Molybdoenzyme molybdenum cofactor + H2O + AMP  (inside)
   Genes: AEK58829

17. Molybdoenzyme molybdenum cofactor + GTP <=> Guanylyl molybdenum cofactor + Diphosphate, EC 2.7.7.77
   Molybdoenzyme molybdenum cofactor + GTP <-> Diphosphate + Guanylyl molybdenum cofactor  (inside)
   Genes: AEK58827

18. 6-Carboxy-5,6,7,8-tetrahydropterin <=> 7-Carboxy-7-carbaguanine + Ammonia, EC 4.3.99.3
   6-Carboxy-5,6,7,8-tetrahydropterin <-> Ammonia + 7-Carboxy-7-carbaguanine  (inside)
   Genes: AEK59450

Genes: AEK58817, AEK58348, AEK58160, AEK59422, AEK59423, AEK58803, AEK59045, AEK57557, AEK59009, AEK59449, AEK58829, AEK59180, AEK58827, AEK59450

Subsystem: Folate biosynthesis